Aminosugar metabolism in Lactobacillus plantarum subsp plantarum NC8
Subsystem of AGORA2 Lactobacillus plantarum subsp plantarum NC8, a genome-scale metabolic model of Lactobacillus plantarum subsp plantarum NC8, version 2.01. It holds 15 reactions and 28 genes.
Reactions are grouped by the subsystem they have in other AGORA2 strains.

1. UDPglucosamine 4-epimerase
   UDP-glucosamine ⇌ UDP-galactosamine  (cytoplasm)
   Genes: NC8_RS07930 or NC8_RS05915 or NC8_RS11830 or NC8_RS02000

2. UDP-N-Acetylglucosamine Diphosphorylase, EC 2.7.7.23
   N-Acetyl-D-glucosamine 1-phosphate + H+ + UTP → Diphosphate + UDP-N-acetyl-alpha-D-glucosamine(2-)  (cytoplasm)
   Genes: 1036177.3.1019_5_4.peg

3. UDP-N-acetylglucosamine 2-epimerase, EC 5.1.3.14
   UDP-N-acetyl-alpha-D-glucosamine(2-) ⇌ UDP-N-acetyl-D-mannosamine  (cytoplasm)
   Genes: NC8_RS07820 or WP_003644142.1

4. beta-1,4-N-acetylmannosaminyltransferase, EC 2.4.1.187
   UDP-N-acetyl-D-mannosamine + Undecaprenyl diphospho N-acetyl-glucosamine ⇌ N-Acetyl-beta-D-mannosaminyl-1,4-N-acetyl-D- glucosaminyldiphosphoundecaprenol + H+ + UDP  (cytoplasm)
   Genes: NC8_RS05305

5. UDP-N-acetyl-D-glucosamine 2-epimerase (Hydrolysis), EC 3.2.1.183, 5.1.3.14, 5.1.3.7
   H2O + UDP-N-acetyl-alpha-D-glucosamine(2-) ⇌ N-acetyl-D-mannosamine + H+ + UDP  (cytoplasm)
   Genes: WP_003644142.1 or NC8_RS07820

6. N-acetylneuraminate synthase, EC 2.5.1.56, 4.1.3.19
   N-acetyl-D-mannosamine + H2O + Phosphoenolpyruvate → N-acetylneuraminate + phosphate  (cytoplasm)
   Genes: metK

7. N-Acetyl-D-Mannosamine Kinase, EC 2.7.1.60
   N-acetyl-D-mannosamine + ATP → N-acetyl-D-mannosamine 6-phosphate(2-) + ADP + H+  (cytoplasm)
   Genes: NC8_RS04795 or NC8_RS00035 or WP_003643345.1 or NC8_RS02590 or C7M33_RS06035

8. N-Acetylneuraminate 9-Phosphate Pyruvate-Lyase (Pyruvate-Phosphorylating), EC 2.5.1.57
   N-acetyl-D-mannosamine 6-phosphate(2-) + H2O + Phosphoenolpyruvate → N-Acetylneuraminate 9-phosphate + phosphate  (cytoplasm)
   Genes: metK

9. N-acetylmannosamine 6-phosphate epimerase, EC 5.1.3.9
   N-acetyl-D-mannosamine 6-phosphate(2-) ⇌ N-acetyl-D-glucosamine 6-phosphate(2-)  (cytoplasm)
   Genes: WP_003642920.1 or NC8_RS02360

10. N-Acetylglucosamine-6-Phosphate Deacetylase, EC 3.5.1.25
   N-acetyl-D-glucosamine 6-phosphate(2-) + H2O → Acetate + D-Glucosamine 6-phosphate  (cytoplasm)
   Genes: NC8_RS05295 or WP_003643863.1

11. Glucosamine-6-Phosphate Deaminase, EC 3.5.99.6
   D-Glucosamine 6-phosphate + H2O → D-Fructose 6-phosphate + Ammonium  (cytoplasm)
   Genes: NC8_RS03865 or C7M33_RS07290

12. Glutamine-Fructose-6-Phosphate Transaminase, EC 2.6.1.16
   D-Fructose 6-phosphate + L-glutamine → D-Glucosamine 6-phosphate + L-glutamate  (cytoplasm)
   Genes: 1036177.3.1316.peg or 1036177.3.310.peg

13. UDP-N-Acetylglucosamine 4-Epimerase, EC 5.1.3.7
   UDP-N-acetyl-alpha-D-glucosamine(2-) ⇌ UDP-N-acetyl-D-galactosamine(2-)  (cytoplasm)
   Genes: NC8_RS11830 or NC8_RS02000 or NC8_RS07930 or NC8_RS05915

14. UDP-N-acetylglucosamine 1-carboxyvinyltransferase (EC 2.5.1.7)
   Phosphoenolpyruvate + UDP-N-acetyl-alpha-D-glucosamine(2-) ⇌ phosphate + UDP-N-acetyl-3-O-(1-carboxyvinyl)-D-glucosamine  (cytoplasm)
   Genes: NC8_RS05005 or murA or NC8_RS13015 or C7M33_RS08505

15. UDPgalactopyranose mutase, EC 5.4.99.9
   UDP-D-galactose(2-) → UDP-D-galacto-1,4-furanose  (cytoplasm)
   Genes: NC8_RS08020 or glf